GCA_001729785.1 (dienerlab/2026_strain_course): L-glutamate degradation XI (reductive Stickland reaction)
Organism: an organism or community that the file does not name
8 reactions and 5 genes.

reaction | equation | compartment | EC | gene rule | PMID
rxn00182_c0: L-Glutamate:NAD+ oxidoreductase (deaminating) | H2O + NAD + L-Glutamate <-> H+ + NH3 + NADH + 2-Oxoglutarate | cytosol | 1.4.1.3 | CP017183_1_1741 | -
rxn10432_c0: (S)-alpha-hydroxyglutarate dehydrogenase | NAD + (S)-2-Hydroxyglutarate <-> H+ + NADH + 2-Oxoglutarate | cytosol | 1.1.1.399 | CP017183_1_3555 | -
rxn11732_c0: rxn11732 | NAD + 2-Hydroxyglutarate <-> H+ + NADH + 2-Oxoglutarate | cytosol | 1.1.1.399 | CP017183_1_3555 | -
rxn15726_c0: KETOGLUTREDUCT-RXN | NAD + (R)-2-Hydroxyglutarate <-> H+ + NADH + 2-Oxoglutarate | cytosol | 1.1.1.399 | CP017183_1_3555 | -
rxn01056_c0: lactoyl-CoA:propanoate CoA-transferase | Propionate + Lactoyl-CoA <-> H+ + L-Lactate + Propionyl-CoA | cytosol | 2.8.3.1 | CP017183_1_3956 | -
rxn00677_c0: Acetyl-CoA:propanoate CoA-transferase | Acetyl-CoA + Propionate <-> Acetate + Propionyl-CoA | cytosol | 2.8.3.1 | CP017183_1_3956 | -
rxn03798_c0: rxn03798 | Acetate + Lactoyl-CoA <-> H+ + L-Lactate + Acetyl-CoA | cytosol | 2.8.3.1 | CP017183_1_3956 | -
rxn13823_c0: phenazine-1-carboxylic acid synthesis, step 2 | H2O + 2-amino-2-deoxyisochorismic acid -> H+ + Pyruvate + trans-2,3-dihydro-3-hydroxyanthranilic acid | cytosol | 1.1.1.399 | CP017183_1_1126 or CP017183_1_3555 or CP017183_1_4009 | -